AGORA2 Campylobacter jejuni jejuni 81 176: Urea cycle
Organism: Campylobacter jejuni jejuni 81 176
6 reactions and 4 genes.

1. N-acetylglutamate synthase, EC 2.3.1.1
   Acetyl-CoA + L-glutamate → N-acetyl-L-glutamate(2-) + CoA + H+  (cytosol)
   Genes: 354242.17.241.peg

2. Acetylornithine deacetylase, reversible, EC 3.5.1.14, 3.5.1.16
   N(2)-acetyl-L-ornithine + H2O ⇌ Acetate + Ornithine  (cytosol)
   Genes: 354242.17.243.peg

3. ornithine carbamoyltransferase, EC 2.1.3.3
   Carbamoyl phosphate + Ornithine ⇌ L-citrulline + H+ + phosphate  (cytosol)
   Genes: 354242.17.1032_21.peg

4. N-acetyl-g-glutamyl-phosphate reductase, EC 1.2.1.38
   2-acetamido-5-oxopentanoate + NADP+ + phosphate ⇌ N-acetyl-L-gamma-glutamyl phosphate(3-) + H+ + NADPH  (cytosol)
   Genes: 354242.17.242.peg

5. L-Glutamate 5-Semialdehyde Dehydratase (Spontaneous)
   L-Glutamate 5-semialdehyde → 1-Pyrroline-5-carboxylate + H2O + H+  (cytosol)

6. Spermidine Synthase, EC 2.5.1.16
   S-Adenosylmethioninamine + Putrescine → 5-Methylthioadenosine + H+ + Spermidine  (cytosol)

Genes: 354242.17.241.peg, 354242.17.243.peg, 354242.17.242.peg, 354242.17.1032_21.peg